One subsystem of iYO844 (SBRG/bigg_models_data), a genome-scale metabolic model of an organism or community that the file does not name: 99 reactions and 55 genes.

1. acyl CoA dehydrogenase octanoyl CoA, EC 1.3.99.3
   NAD+ + Octanoyl CoA <-> H + Nicotinamide adenine dinucleotide reduced + trans Oct 2 enoyl CoA  (cytosol)
   Genes: BG11321 or BG11239

2. 3 hydroxyacyl CoA dehydratase 3 hydroxyoctanoyl CoA, EC 4.2.1.17
   S 3 Hydroxyoctanoyl CoA <-> H2O + trans Oct 2 enoyl CoA  (cytosol)
   Genes: BG13457 or BG12331

3. acyl CoA dehydrogenase decanoyl CoA, EC 1.3.99.3
   Decanoyl CoA + NAD+ <-> trans Dec 2 enoyl CoA + H + Nicotinamide adenine dinucleotide reduced  (cytosol)
   Genes: BG11239 or BG11321

4. 3 hydroxyacyl CoA dehydratase 3 hydroxydecanoyl CoA, EC 4.2.1.17
   S 3 Hydroxydecanoyl CoA <-> trans Dec 2 enoyl CoA + H2O  (cytosol)
   Genes: BG13457 or BG12331

5. acyl CoA dehydrogenase dodecanoyl CoA, EC 1.3.99.3
   Dodecanoyl CoA n C120CoA + NAD+ <-> H + Nicotinamide adenine dinucleotide reduced + trans Dodec 2 enoyl CoA  (cytosol)
   Genes: BG11321 or BG11239

6. 3 hydroxyacyl CoA dehydratase 3 hydroxydodecanoyl CoA, EC 4.2.1.17
   S 3 Hydroxydodecanoyl CoA <-> H2O + trans Dodec 2 enoyl CoA  (cytosol)
   Genes: BG12331 or BG13457

7. Glycerophosphodiester phosphodiesterase sn Glycero 3 phosphocholine, EC 3.1.4.46
   sn Glycero 3 phosphocholine + H2O -> Choline + sn Glycerol 3 phosphate + H  (cytosol)
   Genes: BG10646

8. CDPdiacylglycerolsn glycerol 3 phosphate 3 phosphatidyltransferase
   0.01 CDPdiacylglycerol B subtilis + sn Glycerol 3 phosphate -> CMP + H + 0.01 phosphatidylglycerophosphate B subtilis  (cytosol)
   Genes: BG11373

9. Phosphatidylglycerophosphate phosphohydrolase, EC 3.1.3.27
   H2O + 0.01 phosphatidylglycerophosphate B subtilis -> 0.01 phosphatidylglycerol B subtils + Phosphate  (cytosol)

10. cardiolipin synthase
   0.02 phosphatidylglycerol B subtils -> 0.01 cardiolipin B subtilis + Glycerol  (cytosol)
   Genes: BG11310 or BG11305 or BG12483

11. lysylphosphatidylglycerol synthesis
   ATP + L Lysine + 0.01 phosphatidylglycerol B subtils -> AMP + H + 0.01 lysylphophatidylglycerol + Diphosphate  (cytosol)
   Genes: BG12900

12. glycerol 3 phosphate O acyltransferase, EC 2.3.1.15
   0.07 Iso C170 CoA + 0.17 Anteiso C170 CoA + 0.01 Iso C140 CoA + 0.2 Iso C150 CoA + 0.34 Anteiso C150 CoA + 0.05 Iso C160 CoA + sn Glycerol 3 phosphate + 0.1 Palmitoyl CoA n C160CoA + 0.03 Stearyl CoA n C180CoA + 0.03 Tetradecanoyl CoA n C140CoA -> 0.01 1 Acyl sn glycerol 3 phsophate + CoA  (cytosol)

13. 1 acylglycerol 3 phosphate O acyltransferase, EC 2.3.1.51
   0.01 1 Acyl sn glycerol 3 phsophate + 0.07 Iso C170 CoA + 0.17 Anteiso C170 CoA + 0.01 Iso C140 CoA + 0.2 Iso C150 CoA + 0.34 Anteiso C150 CoA + 0.05 Iso C160 CoA + 0.1 Palmitoyl CoA n C160CoA + 0.03 Stearyl CoA n C180CoA + 0.03 Tetradecanoyl CoA n C140CoA <-> 0.01 1 2 diacyl sn glycerol 3 phosphate + CoA  (cytosol)
   Genes: BG13021

14. phosphatidic acid phosphatase
   0.01 1 2 diacyl sn glycerol 3 phosphate + H2O -> 0.01 1 2 diacylglycerol + Phosphate  (cytosol)

15. diacylglycerol kinase, EC 2.7.1.107
   0.01 1 2 diacylglycerol + ATP -> 0.01 1 2 diacyl sn glycerol 3 phosphate + ADP + H  (cytosol)
   Genes: BG11040

16. phosphatidate cytidylyltransferase, EC 2.7.7.41
   0.01 1 2 diacyl sn glycerol 3 phosphate + CTP + H -> 0.01 CDPdiacylglycerol B subtilis + Diphosphate  (cytosol)
   Genes: BG12575

17. CDPdiacylglycerol serine O phosphatidyltransferase, EC 2.7.8.8
   0.01 CDPdiacylglycerol B subtilis + L Serine -> CMP + H + 0.01 phosphatidylserine B subtilis  (cytosol)
   Genes: BG11012

18. phosphatidylserine decarboxylase, EC 4.1.1.65
   0.01 phosphatidylserine B subtilis -> CO2 + 0.01 phosphatidylethanolamine B subtilis  (cytosol)
   Genes: BG11013

19. UDP glucosyltransferase monoglucosyl
   0.01 1 2 diacylglycerol + UDPglucose -> H + 0.01 monoglucosyl 1 2 diacylglycerol + UDP  (cytosol)
   Genes: BG11611

20. UDP glucosyltransferase triglucosyl
   0.01 1 2 diacylglycerol + 3 UDPglucose -> 3 H + 0.01 triglucosyl 1 2 diacylglycerol + 3 UDP  (cytosol)
   Genes: BG11611

21. UDP glucosyltransferase diglucosyl
   0.01 1 2 diacylglycerol + 2 UDPglucose -> 0.01 diglucosyl 1 2 diacylglycerol + 2 H + 2 UDP  (cytosol)
   Genes: BG11611

22. Glycerophosphodiester phosphodiesterase Glycerophosphoethanolamine, EC 3.1.4.46
   sn Glycero 3 phosphoethanolamine + H2O -> Ethanolamine + sn Glycerol 3 phosphate + H  (cytosol)
   Genes: BG10646

23. Glycerophosphodiester phosphodiesterase Glycerophosphoglycerol, EC 3.1.4.46
   Glycerophosphoglycerol + H2O -> Glycerol + sn Glycerol 3 phosphate + H  (cytosol)
   Genes: BG10646

24. 3 hydroxyacyl CoA dehydrogenase, EC 1.1.1.31
   S 3 hydroxyisobutyrate + NAD+ -> H + S Methylmalonate semialdehyde + Nicotinamide adenine dinucleotide reduced  (cytosol)
   Genes: BG14024

25. hydroxymethylglutaryl CoA lyase, EC 4.1.3.4
   Hydroxymethylglutaryl CoA -> Acetoacetate + Acetyl CoA  (cytosol)
   Genes: BG13458

26. acetyl CoA C acyltransferase 2 Methyl 3 acetoacetyl CoA, EC 2.3.1.16
   2 Methyl 3 acetoacetyl CoA + CoA <-> Acetyl CoA + Propanoyl CoA  (cytosol)
   Genes: BG14023

27. acetyl CoA C acetyltransferase, EC 2.3.1.9
   2 Acetyl CoA <-> Acetoacetyl CoA + CoA  (cytosol)
   Genes: BG11319

28. 3 hydroxyacyl CoA dehydrogenase acetoacetyl CoA, EC 1.1.1.35
   Acetoacetyl CoA + H + Nicotinamide adenine dinucleotide reduced <-> S 3 Hydroxybutyryl CoA + NAD+  (cytosol)
   Genes: BG14024 or BG11320

29. 3 hydroxyacyl CoA dehydratase 3 hydroxybutanoyl CoA, EC 4.2.1.17
   S 3 Hydroxybutyryl CoA <-> trans But 2 enoyl CoA + H2O  (cytosol)
   Genes: BG13457 or BG12331

30. acyl CoA dehydrogenase butanoyl CoA, EC 1.3.99.2
   trans But 2 enoyl CoA + H + Nicotinamide adenine dinucleotide reduced <-> Butanoyl CoA + NAD+  (cytosol)
   Genes: BG14022 or BG11321 or BG11239 or BG13461 or BG12080

31. acetyl CoA C acyltransferase butanoyl CoA, EC 2.3.1.16
   Acetyl CoA + Butanoyl CoA <-> 3 Oxohexanoyl CoA + CoA  (cytosol)
   Genes: BG14023

32. 3 hydroxyacyl CoA dehydrogenase 3 oxohexanoyl CoA, EC 1.1.1.35
   3 Oxohexanoyl CoA + H + Nicotinamide adenine dinucleotide reduced <-> S 3 Hydroxyhexanoyl CoA + NAD+  (cytosol)
   Genes: BG14024

33. 3 hydroxyacyl CoA dehydratase 3 hydroxyhexanoyl CoA, EC 4.2.1.17
   S 3 Hydroxyhexanoyl CoA <-> H2O + trans Hex 2 enoyl CoA  (cytosol)
   Genes: BG12331 or BG13457

34. acyl CoA dehydrogenase hexanoyl CoA, EC 1.3.99.3
   H + trans Hex 2 enoyl CoA + Nicotinamide adenine dinucleotide reduced <-> Hexanoyl CoA + NAD+  (cytosol)
   Genes: BG11239 or BG11321

35. acetyl CoA C acyltransferase hexanoyl CoA, EC 2.3.1.16
   Acetyl CoA + Hexanoyl CoA <-> 3 Oxooctanoyl CoA + CoA  (cytosol)
   Genes: BG14023

36. 3 hydroxyacyl CoA dehydrogenase 3 oxooctanoyl CoA, EC 1.1.1.35
   3 Oxooctanoyl CoA + H + Nicotinamide adenine dinucleotide reduced <-> S 3 Hydroxyoctanoyl CoA + NAD+  (cytosol)
   Genes: BG14024

37. acetyl CoA C acyltransferase octanoyl CoA, EC 2.3.1.16
   Acetyl CoA + Octanoyl CoA <-> 3 Oxodecanoyl CoA + CoA  (cytosol)
   Genes: BG14023

38. 3 hydroxyacyl CoA dehydrogenase 3 oxodecanoyl CoA, EC 1.1.1.35
   3 Oxodecanoyl CoA + H + Nicotinamide adenine dinucleotide reduced <-> S 3 Hydroxydecanoyl CoA + NAD+  (cytosol)
   Genes: BG14024

39. acetyl CoA C acyltransferase decanoyl CoA, EC 2.3.1.16
   Acetyl CoA + Decanoyl CoA <-> 3 Oxododecanoyl CoA + CoA  (cytosol)
   Genes: BG14023

40. 3 hydroxyacyl CoA dehydrogenase 3 oxododecanoyl CoA, EC 1.1.1.35
   3 Oxododecanoyl CoA + H + Nicotinamide adenine dinucleotide reduced <-> S 3 Hydroxydodecanoyl CoA + NAD+  (cytosol)
   Genes: BG14024

41. acetyl CoA C acyltransferase dodecanoyl CoA, EC 2.3.1.16
   Acetyl CoA + Dodecanoyl CoA n C120CoA <-> 3 Oxotetradecanoyl CoA + CoA  (cytosol)
   Genes: BG14023

42. 3 hydroxyacyl CoA dehydrogenase 3 oxotetradecanoyl CoA, EC 1.1.1.35
   3 Oxotetradecanoyl CoA + H + Nicotinamide adenine dinucleotide reduced <-> S 3 Hydroxytetradecanoyl CoA + NAD+  (cytosol)
   Genes: BG14024

43. 3 hydroxyacyl CoA dehydratase 3 hydroxytetradecanoyl CoA, EC 4.2.1.17
   S 3 Hydroxytetradecanoyl CoA <-> H2O + trans Tetradec 2 enoyl CoA  (cytosol)
   Genes: BG13457 or BG12331

44. acyl CoA dehydrogenase tetradecanoyl CoA, EC 1.3.99.3
   NAD+ + Tetradecanoyl CoA n C140CoA <-> H + Nicotinamide adenine dinucleotide reduced + trans Tetradec 2 enoyl CoA  (cytosol)
   Genes: BG11239 or BG11321

45. acetyl CoA C acyltransferase tetradecanoyl CoA, EC 2.3.1.16
   Acetyl CoA + Tetradecanoyl CoA n C140CoA <-> 3 Oxohexadecanoyl CoA + CoA  (cytosol)
   Genes: BG14023

46. 3 hydroxyacyl CoA dehydrogenase 3 oxohexadecanoyl CoA, EC 1.1.1.35
   3 Oxohexadecanoyl CoA + H + Nicotinamide adenine dinucleotide reduced <-> S 3 Hydroxyhexadecanoyl CoA + NAD+  (cytosol)
   Genes: BG14024

47. 3 hydroxyacyl CoA dehydratase 3 hydroxyhexadecanoyl CoA, EC 4.2.1.17
   S 3 Hydroxyhexadecanoyl CoA <-> H2O + trans Hexadec 2 enoyl CoA  (cytosol)
   Genes: BG13457 or BG12331

48. acyl CoA dehydrogenase hexadecanoyl CoA, EC 1.3.99.3
   NAD+ + Palmitoyl CoA n C160CoA <-> H + trans Hexadec 2 enoyl CoA + Nicotinamide adenine dinucleotide reduced  (cytosol)
   Genes: BG11321 or BG11239

49. acetyl CoA carboxylase, EC 6.4.1.2
   Acetyl CoA + ATP + Bicarbonate -> ADP + H + Malonyl CoA + Phosphate  (cytosol)
   Genes: (BG12557 and BG13926) and BG11383 and BG11384 and BG11206

50. b ketoacyl synthetase Iso C140, EC 2.3.1.41
   14 H + Isobutyryl CoA + 5 Malonyl CoA + 10 Nicotinamide adenine dinucleotide phosphate reduced -> 5 CO2 + 6 CoA + Fatty acid Iso C140 + 4 H2O + 10 NADP+  (cytosol)
   Genes: (BG11836 and BG13128 and BG11535 and BG13127 and BG13152 and BG11225) or (BG11836 and BG13128 and BG11535 and BG13048 and BG12221 and BG12496)

51. fatty acid CoA ligase Iso C140, EC 6.2.1.3
   ATP + CoA + Fatty acid Iso C140 <-> AMP + Iso C140 CoA + Diphosphate  (cytosol)
   Genes: BG13460 or BG13064 or BG11946 or BG13057

52. b ketoacyl synthetase Anteiso C171, EC 2.3.1.41
   2 Methylbutanoyl CoA + 16 H + 6 Malonyl CoA + 11 Nicotinamide adenine dinucleotide phosphate reduced -> 6 CO2 + 7 CoA + Fatty acid Anteiso C171 + 5 H2O + 11 NADP+  (cytosol)
   Genes: (BG11836 and BG13128 and BG11535 and BG13127 and BG13152 and BG11225) or (BG11836 and BG13128 and BG11535 and BG13048 and BG12221 and BG12496)

53. fatty acid CoA ligase anteiso C171, EC 6.2.1.3
   ATP + CoA + Fatty acid Anteiso C171 <-> AMP + Anteiso C171 CoA + Diphosphate  (cytosol)
   Genes: BG13057 or BG13064 or BG13460 or BG11946

54. b ketoacyl synthetase Iso C170, EC 2.3.1.41
   17 H + Isovaleryl CoA + 6 Malonyl CoA + 12 Nicotinamide adenine dinucleotide phosphate reduced -> 6 CO2 + 7 CoA + Fatty acid Iso C170 + 5 H2O + 12 NADP+  (cytosol)
   Genes: (BG11836 and BG13128 and BG11535 and BG13127 and BG13152 and BG11225) or (BG11836 and BG13128 and BG11535 and BG13048 and BG12221 and BG12496)

55. fatty acid CoA ligase Iso C170, EC 6.2.1.3
   ATP + CoA + Fatty acid Iso C170 <-> AMP + Iso C170 CoA + Diphosphate  (cytosol)
   Genes: BG13064 or BG13460 or BG13057 or BG11946

56. b ketoacyl synthetase Anteiso C170, EC 2.3.1.41
   2 Methylbutanoyl CoA + 17 H + 6 Malonyl CoA + 12 Nicotinamide adenine dinucleotide phosphate reduced -> 6 CO2 + 7 CoA + Fatty acid Anteiso C170 + 5 H2O + 12 NADP+  (cytosol)
   Genes: (BG11836 and BG13128 and BG11535 and BG13152 and BG11225) or (BG11836 and BG13128 and BG11535 and BG13048 and BG12221 and BG12496)

57. fatty acid CoA ligase anteiso C170, EC 6.2.1.3
   ATP + CoA + Fatty acid Anteiso C170 <-> AMP + Anteiso C170 CoA + Diphosphate  (cytosol)
   Genes: BG11946 or BG13057 or BG13064 or BG13460

58. b ketoacyl synthetase n C180, EC 2.3.1.41
   Acetyl CoA + 23 H + 8 Malonyl CoA + 16 Nicotinamide adenine dinucleotide phosphate reduced -> 8 CO2 + 9 CoA + 7 H2O + 16 NADP+ + octadecanoate n C180  (cytosol)
   Genes: (BG11836 and BG13128 and BG11535 and BG13127 and BG13152 and BG11225) or (BG11836 and BG13128 and BG11535 and BG13048 and BG12221 and BG12496)

59. fatty acid CoA ligase octadecanoate, EC 6.2.1.3
   ATP + CoA + octadecanoate n C180 <-> AMP + Diphosphate + Stearyl CoA n C180CoA  (cytosol)
   Genes: BG13057 or BG13064 or BG13460 or BG11946

60. b ketoacyl synthetase n C181, EC 2.3.1.41
   Acetyl CoA + 22 H + 8 Malonyl CoA + 15 Nicotinamide adenine dinucleotide phosphate reduced -> 8 CO2 + 9 CoA + 7 H2O + 15 NADP+ + octadecenoate n C181  (cytosol)
   Genes: (BG11836 and BG13128 and BG11535 and BG13048 and BG12221 and BG12496) or (BG11836 and BG13128 and BG11535 and BG13127 and BG13152 and BG11225)

61. fatty acid CoA ligase octadecenoate, EC 6.2.1.3
   ATP + CoA + octadecenoate n C181 <-> AMP + Octadecenoyl CoA n C181CoA + Diphosphate  (cytosol)
   Genes: BG13460 or BG13057 or BG13064 or BG11946

62. b ketoacyl synthetase n C140, EC 2.3.1.41
   Acetyl CoA + 17 H + 6 Malonyl CoA + 12 Nicotinamide adenine dinucleotide phosphate reduced -> 6 CO2 + 7 CoA + 5 H2O + 12 NADP+ + tetradecanoate C140  (cytosol)
   Genes: (BG11836 and BG13128 and BG11535 and BG13127 and BG13152 and BG11225) or (BG11836 and BG13128 and BG11535 and BG13048 and BG12221 and BG12496)

63. fatty acid CoA ligase tetradecanoate, EC 6.2.1.3
   ATP + CoA + tetradecanoate C140 <-> AMP + Diphosphate + Tetradecanoyl CoA n C140CoA  (cytosol)
   Genes: BG13064 or BG13057 or BG13460 or BG11946

64. b ketoacyl synthetase Iso C150, EC 2.3.1.41
   14 H + Isovaleryl CoA + 5 Malonyl CoA + 10 Nicotinamide adenine dinucleotide phosphate reduced -> 5 CO2 + 6 CoA + Fatty acid Iso C150 + 4 H2O + 10 NADP+  (cytosol)
   Genes: (BG11836 and BG13128 and BG11535 and BG13048 and BG12221 and BG12496) or (BG11836 and BG13128 and BG11535 and BG13127 and BG13152 and BG11225)

65. fatty acid CoA ligase Iso C150, EC 6.2.1.3
   ATP + CoA + Fatty acid Iso C150 <-> AMP + Iso C150 CoA + Diphosphate  (cytosol)
   Genes: BG13064 or BG13460 or BG11946 or BG13057

66. b ketoacyl synthetase Anteiso C150, EC 2.3.1.41
   2 Methylbutanoyl CoA + 14 H + 5 Malonyl CoA + 10 Nicotinamide adenine dinucleotide phosphate reduced -> 5 CO2 + 6 CoA + Fatty acid Anteiso C150 + 4 H2O + 10 NADP+  (cytosol)
   Genes: (BG11836 and BG13128 and BG11535 and BG13127 and BG13152 and BG11225) or (BG11836 and BG13128 and BG11535 and BG13048 and BG12221 and BG12496)

67. fatty acid CoA ligase anteiso C150, EC 6.2.1.3
   ATP + CoA + Fatty acid Anteiso C150 <-> AMP + Anteiso C150 CoA + Diphosphate  (cytosol)
   Genes: BG11946 or BG13460 or BG13064 or BG13057

68. b ketoacyl synthetase Iso C161, EC 2.3.1.41
   16 H + Isobutyryl CoA + 6 Malonyl CoA + 11 Nicotinamide adenine dinucleotide phosphate reduced -> 6 CO2 + 7 CoA + Fatty acid Iso C161 + 5 H2O + 11 NADP+  (cytosol)
   Genes: (BG11836 and BG13128 and BG11535 and BG13048 and BG12221 and BG12496) or (BG11836 and BG13128 and BG11535 and BG13127 and BG13152 and BG11225)

69. fatty acid CoA ligase Iso C161, EC 6.2.1.3
   ATP + CoA + Fatty acid Iso C161 <-> AMP + Iso C161 CoA + Diphosphate  (cytosol)
   Genes: BG11946 or BG13460 or BG13057 or BG13064

70. b ketoacyl synthetase Iso C160, EC 2.3.1.41
   17 H + Isobutyryl CoA + 6 Malonyl CoA + 12 Nicotinamide adenine dinucleotide phosphate reduced -> 6 CO2 + 7 CoA + Fatty acid iso C160 + 5 H2O + 12 NADP+  (cytosol)
   Genes: (BG11836 and BG13128 and BG11535 and BG13127 and BG13152 and BG11225) or (BG11836 and BG13128 and BG11535 and BG13048 and BG12221 and BG12496)

71. fatty acid CoA ligase Iso C160, EC 6.2.1.3
   ATP + CoA + Fatty acid iso C160 <-> AMP + Iso C160 CoA + Diphosphate  (cytosol)
   Genes: BG13057 or BG13064 or BG13460 or BG11946

72. b ketoacyl synthetase n C161, EC 2.3.1.41
   Acetyl CoA + 19 H + 7 Malonyl CoA + 13 Nicotinamide adenine dinucleotide phosphate reduced -> 7 CO2 + 8 CoA + 6 H2O + hexadecenoate n C161 + 13 NADP+  (cytosol)
   Genes: (BG11836 and BG13128 and BG11535 and BG13127 and BG13152 and BG11225) or (BG11836 and BG13128 and BG11535 and BG13048 and BG12221 and BG12496)

73. fatty acid CoA ligase hexadecenoate, EC 6.2.1.3
   ATP + CoA + hexadecenoate n C161 <-> AMP + Hexadecenoyl CoA n C161CoA + Diphosphate  (cytosol)
   Genes: BG11946 or BG13057 or BG13064 or BG13460

74. b ketoacyl synthetase palmitate n C160, EC 2.3.1.41
   Acetyl CoA + 20 H + 7 Malonyl CoA + 14 Nicotinamide adenine dinucleotide phosphate reduced -> 7 CO2 + 8 CoA + 6 H2O + hexadecanoate n C160 + 14 NADP+  (cytosol)
   Genes: (BG11836 and BG13128 and BG11535 and BG13152 and BG11225) or (BG11836 and BG13128 and BG11535 and BG13048 and BG12221 and BG12496)

75. fatty acid CoA ligase hexadecanoate, EC 6.2.1.3
   ATP + CoA + hexadecanoate n C160 <-> AMP + Palmitoyl CoA n C160CoA + Diphosphate  (cytosol)
   Genes: BG13057 or BG13064 or BG13460 or BG11946

76. b ketoacyl synthetase Iso C171, EC 2.3.1.41
   16 H + Isovaleryl CoA + 6 Malonyl CoA + 11 Nicotinamide adenine dinucleotide phosphate reduced -> 6 CO2 + 7 CoA + Fatty acid Iso C171 + 5 H2O + 11 NADP+  (cytosol)
   Genes: (BG11836 and BG13128 and BG11535 and BG13048 and BG12221 and BG12496) or (BG11836 and BG13128 and BG11535 and BG13127 and BG13152 and BG11225)

77. fatty acid CoA ligase Iso C171, EC 6.2.1.3
   ATP + CoA + Fatty acid Iso C171 <-> AMP + Iso C171 CoA + Diphosphate  (cytosol)
   Genes: BG13057 or BG13064 or BG13460 or BG11946

78. 2 C methyl D erythritol 2 4 cyclodiphosphate synthase, EC 4.6.1.12
   2 phospho 4 cytidine 5 diphospho 2 C methyl D erythritol -> 2 C methyl D erythritol 2 4 cyclodiphosphate + CMP  (cytosol)
   Genes: BG10153

79. 2C methyl D erythritol 2 4 cyclodiphosphate dehydratase
   2 C methyl D erythritol 2 4 cyclodiphosphate + Nicotinamide adenine dinucleotide reduced -> 1 hydroxy 2 methyl 2 E butenyl 4 diphosphate + H2O + NAD+  (cytosol)
   Genes: BG11671

80. 1 hydroxy 2 methyl 2 E butenyl 4 diphosphate reductase dmpp, EC 1.17.1.2
   H + 1 hydroxy 2 methyl 2 E butenyl 4 diphosphate + Nicotinamide adenine dinucleotide reduced -> Dimethylallyl diphosphate + H2O + NAD+  (cytosol)
   Genes: BG11662

81. dimethylallyltranstransferase, EC 2.5.1.1
   Dimethylallyl diphosphate + Isopentenyl diphosphate -> Geranyl diphosphate + Diphosphate  (cytosol)
   Genes: BG11714

82. geranyltranstransferase, EC 2.5.1.10
   Geranyl diphosphate + Isopentenyl diphosphate -> Farnesyl diphosphate + Diphosphate  (cytosol)
   Genes: BG11714

83. farnesyltranstransferase, EC 2.5.1.29
   Farnesyl diphosphate + Isopentenyl diphosphate -> Geranylgeranyl diphosphate + Diphosphate  (cytosol)

84. geranylgeranyltranstransferase, EC 2.5.1.81
   Geranylgeranyl diphosphate + Isopentenyl diphosphate -> all trans Pentaprenyl diphosphate + Diphosphate  (cytosol)

85. trans pentaprenyltranstransferase, EC 2.5.1.33
   Isopentenyl diphosphate + all trans Pentaprenyl diphosphate -> all trans Hexaprenyl diphosphate + Diphosphate  (cytosol)

86. isopentenyl diphosphate D isomerase, EC 5.3.3.2
   Isopentenyl diphosphate <-> Dimethylallyl diphosphate  (cytosol)
   Genes: BG11440

87. 1 hydroxy 2 methyl 2 E butenyl 4 diphosphate reductase ipdp, EC 1.17.1.2
   H + 1 hydroxy 2 methyl 2 E butenyl 4 diphosphate + Nicotinamide adenine dinucleotide reduced -> H2O + Isopentenyl diphosphate + NAD+  (cytosol)
   Genes: BG11662

88. di trans poly cis Decaprenyl diphosphateisopentenyl diphosphate undecaprenylcistransferase, EC 2.5.1.31
   7 Isopentenyl diphosphate + trans trans cis Geranylgeranyl pyrophosphate -> di trans poly cis Undecaprenyl diphosphate + 7 Diphosphate  (cytosol)
   Genes: BG13408

89. 2 C methyl D erythritol 4 phosphate cytidylyltransferase, EC 2.7.7.60
   2 C methyl D erythritol 4 phosphate + CTP + H -> 4 cytidine 5 diphospho 2 C methyl D erythritol + Diphosphate  (cytosol)
   Genes: BG10152

90. 2 oxoisovalerate dehydrogenase acylating 4 methyl 2 oxopentaoate, EC 1.2.1.25
   4 Methyl 2 oxopentanoate + CoA + NAD+ <-> CO2 + Isovaleryl CoA + Nicotinamide adenine dinucleotide reduced  (cytosol)
   Genes: BG10307 and BG10306 and BG10305 and BG11725

91. 2 oxoisovalerate dehydrogenase acylating 3 methyl 2 oxobutanoate, EC 1.2.1.25
   3 Methyl 2 oxobutanoate + CoA + NAD+ -> CO2 + Isobutyryl CoA + Nicotinamide adenine dinucleotide reduced  (cytosol)
   Genes: BG10307 and BG10306 and BG10305 and BG11725

92. acyl CoA dehydrogenase isobutyryl CoA, EC 1.3.99.2
   2 Isobutyryl CoA + O2 -> 2 2 Methylprop 2 enoyl CoA + 2 H2O  (cytosol)
   Genes: BG12080 or BG13461 or BG14022

93. enoyl CoA hydratase bacterial, EC 4.2.1.17
   2 Methylprop 2 enoyl CoA + H + H2O <-> S 3 Hydroxyisobutyryl CoA  (cytosol)
   Genes: BG13457 or BG12331

94. 2 oxoisovalerate dehydrogenase acylating 3 methyl 2 oxopentanoate, EC 1.2.1.25
   S 3 Methyl 2 oxopentanoate + CoA + NAD+ -> 2 Methylbutanoyl CoA + CO2 + Nicotinamide adenine dinucleotide reduced  (cytosol)
   Genes: BG10307 and BG10306 and BG10305 and BG11725

95. acyl CoA dehydrogenase 2 methylbutnoyl CoA, EC 1.3.99.2
   2 2 Methylbutanoyl CoA + O2 -> 2 trans 2 Methylbut 2 enoyl CoA + 2 H2O  (cytosol)
   Genes: BG13461 or BG14022 or BG12080

96. 2 Methylprop 2 enoyl CoA 2 Methylbut 2 enoyl CoA, EC 4.2.1.17
   trans 2 Methylbut 2 enoyl CoA + H2O <-> S 3 Hydroxy 2 methylbutyryl CoA  (cytosol)
   Genes: BG13457 or BG12331

97. 3 hydroxyacyl CoA dehydrogenase 2 Methylacetoacetyl CoA, EC 1.1.1.35
   S 3 Hydroxy 2 methylbutyryl CoA + NAD+ <-> 2 Methyl 3 acetoacetyl CoA + H + Nicotinamide adenine dinucleotide reduced  (cytosol)
   Genes: BG14024

98. acyl carrier protein synthase, EC 2.7.8.7
   apoprotein acyl carrier protein RHO + CoA -> acyl carrier protein + H + Adenosine 3 5 bisphosphate  (cytosol)
   Genes: BG12089

99. acyl carrier protein phosphodiesterase, EC 3.1.4.14
   acyl carrier protein + H2O -> apoprotein acyl carrier protein RHO + H + Pantetheine 4 phosphate  (cytosol)
   Genes: BG13523

Genes: BG14023, BG11319, BG12557, BG13926, BG11383, BG11384, BG11206, BG14022, BG11321, BG11239, BG13461, BG12080, BG12089, BG13523, BG13021, BG11373, BG11012, BG11310, BG11305, BG12483, BG11040, BG11714, BG11662, BG13457, BG12331, BG13064, BG13057, BG13460, BG11946, BG10646, BG14024, BG11320, BG13458, BG11440, BG13408, BG11836, BG13128, BG11535, BG13127, BG13152, BG11225, BG13048, BG12221, BG12496, BG12900, BG11671, BG10153, BG10152, BG10307, BG10306, BG10305, BG11725, BG12575, BG11013, BG11611

Subsystem: Lipids